A KEGG organism pathway
Organism: Shewanella xiamenensis (Prokaryotes > Bacteria > other Gammaproteobacteria > Shewanella) (part 3 of 3)
The steps and any description are KEGG's general ones. This genome's genes are matched to them by orthology.

## Further reactions
ATP + Glycerol <=> ADP + sn-Glycerol 3-phosphate (R00847, EC 2.7.1.30). Catalysed by glycerol kinase: glpK (MKD32_02425).
CDP-diacylglycerol <=> Phosphatidylserine. CDP-diacylglycerol + L-Serine <=> CMP + Phosphatidylserine (R01800, EC 2.7.8.8). Catalysed by CDP-diacylglycerol---serine O-phosphatidyltransferase: pssA (MKD32_09925); CDP-diacylglycerol---serine O-phosphatidyltransferase: pssA (MKD32_05045).
Phosphatidylserine <=> Phosphatidylethanolamine. Phosphatidylserine <=> Phosphatidylethanolamine + CO2 (R02055, EC 4.1.1.65). Catalysed by phosphatidylserine decarboxylase: asd (MKD32_18060).
Phosphatidate <=> CDP-diacylglycerol. CTP + Phosphatidate <=> Diphosphate + CDP-diacylglycerol (R01799, EC 2.7.7.41). Catalysed by phosphatidate cytidylyltransferase: MKD32_13690.
Phosphatidate <=> 1-Acyl-sn-glycerol 3-phosphate. Phosphatidate + CoA <=> 1-Acyl-sn-glycerol 3-phosphate + Acyl-CoA (R02241, EC 2.3.1.51). Catalysed by 1-acyl-sn-glycerol-3-phosphate acyltransferase: MKD32_18160.
1,2-Diacyl-sn-glycerol <=> Phosphatidate. ATP + 1,2-Diacyl-sn-glycerol <=> ADP + Phosphatidate (R02240, EC 2.7.1.107). Catalysed by diacylglycerol kinase (ATP): MKD32_11250.
Phosphatidylcholine <=> (9Z,12Z,15Z)-Octadecatrienoic acid. Phosphatidylcholine + H2O <=> 1-Acyl-sn-glycero-3-phosphocholine + (9Z,12Z,15Z)-Octadecatrienoic acid (R07859, EC 3.1.1.4). Catalysed by phospholipase A1/A2: MKD32_04520.
Phosphatidylcholine <=> (9Z,12Z,15Z)-Octadecatrienoic acid. Phosphatidylcholine + H2O <=> 2-Acyl-sn-glycero-3-phosphocholine + (9Z,12Z,15Z)-Octadecatrienoic acid (R07860, EC 3.1.1.32). Catalysed by phospholipase A1/A2: MKD32_04520.
ADP <=> ATP. ATP + NDP <=> ADP + Nucleoside triphosphate (R00331, EC 2.7.4.6). Catalysed by nucleoside-diphosphate kinase: ndk (MKD32_10900).
L-Glutamate 5-semialdehyde <=> L-Glutamyl 5-phosphate. L-Glutamate 5-semialdehyde + Orthophosphate + NADP+ <=> L-Glutamyl 5-phosphate + NADPH + H+ (R03313, EC 1.2.1.41). Catalysed by glutamate-5-semialdehyde dehydrogenase: MKD32_15840, MKD32_20125.
N-Acetyl-L-glutamate 5-semialdehyde <=> N-Acetyl-L-glutamate 5-phosphate. N-Acetyl-L-glutamate 5-semialdehyde + Orthophosphate + NADP+ <=> N-Acetyl-L-glutamate 5-phosphate + NADPH + H+ (R03443, EC 1.2.1.38). Catalysed by N-acetyl-gamma-glutamyl-phosphate reductase: argC (MKD32_01295).
L-Ornithine <=> Putrescine. L-Ornithine <=> Putrescine + CO2 (R00670, EC 4.1.1.17). Catalysed by ornithine decarboxylase: MKD32_02820, speF (MKD32_19280).
S-Adenosylmethioninamine + Putrescine <=> Spermidine. S-Adenosylmethioninamine + Putrescine <=> 5'-Methylthioadenosine + Spermidine (R01920, EC 2.5.1.16). Catalysed by spermidine synthase: MKD32_04365.
sn-Glycerol 3-phosphate <=> Glycerone phosphate. sn-Glycerol 3-phosphate + NAD+ <=> Glycerone phosphate + NADH + H+ (R00842, EC 1.1.1.94). Catalysed by glycerol-3-phosphate dehydrogenase (NAD(P)+): gpsA (MKD32_00240).
sn-Glycerol 3-phosphate <=> Glycerone phosphate. sn-Glycerol 3-phosphate + NADP+ <=> Glycerone phosphate + NADPH + H+ (R00844, EC 1.1.1.94). Catalysed by glycerol-3-phosphate dehydrogenase (NAD(P)+): gpsA.
sn-Glycerol 3-phosphate <=> Glycerone phosphate. sn-Glycerol 3-phosphate + FAD <=> Glycerone phosphate + FADH2 (R00848, EC 1.1.5.3). Catalysed by glycerol-3-phosphate dehydrogenase: MKD32_16460.
sn-Glycerol 3-phosphate <=> 1-Acyl-sn-glycerol 3-phosphate. sn-Glycerol 3-phosphate + Acyl-CoA <=> 1-Acyl-sn-glycerol 3-phosphate + CoA (R00851, EC 2.3.1.15). Catalysed by glycerol-3-phosphate O-acyltransferase: plsB (MKD32_19755).
sn-Glycerol 3-phosphate <=> 1-Acyl-sn-glycerol 3-phosphate. Acyl phosphate + sn-Glycerol 3-phosphate <=> 1-Acyl-sn-glycerol 3-phosphate + Orthophosphate (R12241, EC 2.3.1.275). Catalysed by acyl phosphate:glycerol-3-phosphate acyltransferase: plsY (MKD32_15100).
D-Ribulose 5-phosphate <=> D-Xylulose 5-phosphate (R01529, EC 5.1.3.1). Catalysed by ribulose-phosphate 3-epimerase: rpe (MKD32_01380).
2-Polyprenyl-6-methoxyphenol <=> 2-Polyprenyl-6-methoxy-1,4-benzoquinone. 2-Polyprenyl-6-methoxyphenol + Oxygen <=> 2-Polyprenyl-6-methoxy-1,4-benzoquinone + H2O (R08773, EC 1.14.13.-). Catalysed by 2-octaprenyl-6-methoxyphenol hydroxylase: ubiH.
2-Polyprenyl-6-methoxy-1,4-benzoquinone <=> 2-Polyprenyl-3-methyl-6-methoxy-1,4-benzoquinone. 2-Polyprenyl-6-methoxy-1,4-benzoquinone + S-Adenosyl-L-methionine <=> 2-Polyprenyl-3-methyl-6-methoxy-1,4-benzoquinone + S-Adenosyl-L-homocysteine (R08774). Catalysed by demethylmenaquinone methyltransferase / 2-methoxy-6-polyprenyl-1,4-benzoquinol methylase: ubiE.
2-Polyprenyl-3-methyl-6-methoxy-1,4-benzoquinone <=> 2-Polyprenyl-3-methyl-5-hydroxy-6-methoxy-1,4-benzoquinone. 2-Polyprenyl-3-methyl-6-methoxy-1,4-benzoquinone + Reduced acceptor + Oxygen <=> 2-Polyprenyl-3-methyl-5-hydroxy-6-methoxy-1,4-benzoquinone + Acceptor + H2O (R08775, EC 1.14.13.-). Catalysed by 3-demethoxyubiquinol 3-hydroxylase: MKD32_15580.
D-Fructose 1,6-bisphosphate <=> Glycerone phosphate + D-Glyceraldehyde 3-phosphate (R01068, EC 4.1.2.13). Catalysed by fructose-bisphosphate aldolase, class II: fba (MKD32_16710).
D-Glyceraldehyde 3-phosphate <=> Glycerone phosphate (R01015, EC 5.3.1.1). Catalysed by triosephosphate isomerase (TIM): tpiA (MKD32_15475).
D-Glyceraldehyde 3-phosphate <=> 3-Phospho-D-glyceroyl phosphate. D-Glyceraldehyde 3-phosphate + Orthophosphate + NAD+ <=> 3-Phospho-D-glyceroyl phosphate + NADH + H+ (R01061, EC 1.2.1.12). Catalysed by glyceraldehyde 3-phosphate dehydrogenase (phosphorylating): MKD32_10390, gap (MKD32_10400).
D-Glyceraldehyde 3-phosphate + D-Fructose 6-phosphate <=> D-Erythrose 4-phosphate + D-Xylulose 5-phosphate. D-Fructose 6-phosphate + D-Glyceraldehyde 3-phosphate <=> D-Erythrose 4-phosphate + D-Xylulose 5-phosphate (R01067, EC 2.2.1.1). Catalysed by transketolase: tkt (MKD32_16725).
D-Glyceraldehyde 3-phosphate + Sedoheptulose 7-phosphate <=> D-Xylulose 5-phosphate + D-Ribose 5-phosphate. Sedoheptulose 7-phosphate + D-Glyceraldehyde 3-phosphate <=> D-Ribose 5-phosphate + D-Xylulose 5-phosphate (R01641, EC 2.2.1.1). Catalysed by transketolase: tkt.
D-Ribose 5-phosphate <=> 5-Phospho-alpha-D-ribose 1-diphosphate. ATP + D-Ribose 5-phosphate <=> AMP + 5-Phospho-alpha-D-ribose 1-diphosphate (R01049, EC 2.7.6.1). Catalysed by ribose-phosphate pyrophosphokinase: MKD32_04030, prs (MKD32_12060).
D-Ribose 5-phosphate <=> D-Ribulose 5-phosphate (R01056, EC 5.3.1.6). Catalysed by ribose 5-phosphate isomerase A: rpiA (MKD32_15740).
D-Glyceraldehyde 3-phosphate + Sedoheptulose 7-phosphate <=> D-Erythrose 4-phosphate + D-Fructose 6-phosphate. Sedoheptulose 7-phosphate + D-Glyceraldehyde 3-phosphate <=> D-Erythrose 4-phosphate + D-Fructose 6-phosphate (R08575, EC 2.2.1.2). Catalysed by transaldolase: tal (MKD32_05160).
D-Fructose 6-phosphate <=> D-Fructose 1,6-bisphosphate. D-Fructose 1,6-bisphosphate + H2O <=> D-Fructose 6-phosphate + Orthophosphate (R00762, EC 3.1.3.11). Catalysed by fructose-1,6-bisphosphatase I: MKD32_03420.
2-Oxoadipate <=> Glutaryl-CoA. 2-Oxoadipate + CoA + NAD+ <=> Glutaryl-CoA + CO2 + NADH + H+ (R01933, EC 1.2.1.-). Catalysed by dihydrolipoyl dehydrogenase: lpdA; 2-oxoglutarate dehydrogenase E2 component (dihydrolipoamide succinyltransferase): odhB.
Indole <=> L-Tryptophan. L-Serine + Indole <=> L-Tryptophan + H2O (R00674, EC 4.2.1.20). Catalysed by tryptophan synthase alpha chain: trpA; tryptophan synthase beta chain: trpB.
S-Adenosyl-L-methionine <=> S-Adenosylmethioninamine. S-Adenosyl-L-methionine + H+ <=> S-Adenosylmethioninamine + CO2 (R00178, EC 4.1.1.50). Catalysed by S-adenosylmethionine decarboxylase: MKD32_12565.
L-Arginine <=> Agmatine. L-Arginine <=> Agmatine + CO2 (R00566, EC 4.1.1.19). Catalysed by arginine decarboxylase: speA (MKD32_12570).
Agmatine <=> N-Carbamoylputrescine. Agmatine + H2O <=> N-Carbamoylputrescine + Ammonia (R01416, EC 3.5.3.12). Catalysed by agmatine deiminase: aguA (MKD32_16900).
Prephenate <=> 3-(4-Hydroxyphenyl)pyruvate. Prephenate + NAD+ <=> 3-(4-Hydroxyphenyl)pyruvate + CO2 + NADH + H+ (R01728, EC 1.3.1.12). Catalysed by chorismate mutase / prephenate dehydrogenase: tyrA.
Isocitrate <=> 2-Oxoglutarate. Isocitrate + NAD+ <=> 2-Oxoglutarate + CO2 + NADH + H+ (R00709, EC 1.1.1.41). Catalysed by isocitrate dehydrogenase (NAD+): MKD32_14095.
Isocitrate <=> Oxalosuccinate. Isocitrate + NADP+ <=> Oxalosuccinate + NADPH + H+ (R01899, EC 1.1.1.42). Catalysed by isocitrate dehydrogenase: MKD32_08875.
Oxalosuccinate <=> 2-Oxoglutarate. Oxalosuccinate <=> 2-Oxoglutarate + CO2 (R00268, EC 1.1.1.42). Catalysed by isocitrate dehydrogenase: MKD32_08875.
(S)-Malate <=> Fumarate. (S)-Malate <=> Fumarate + H2O (R01082, EC 4.2.1.2). Catalysed by fumarate hydratase, class I: MKD32_08950.
D-Glucose 1-phosphate <=> alpha-D-Glucose 6-phosphate (R00959, EC 5.4.2.2). Catalysed by phosphoglucomutase: pgm (MKD32_10435).
alpha-D-Glucose 6-phosphate <=> beta-D-Glucose 6-phosphate (R02739, EC 5.1.3.15, 5.3.1.9). Catalysed by glucose-6-phosphate 1-epimerase: MKD32_08455; glucose-6-phosphate isomerase: pgi (MKD32_05155).
beta-D-Glucose 6-phosphate <=> D-Glucono-1,5-lactone 6-phosphate. beta-D-Glucose 6-phosphate + NADP+ <=> D-Glucono-1,5-lactone 6-phosphate + NADPH + H+ (R02736, EC 1.1.1.363, 1.1.1.49). Catalysed by glucose-6-phosphate 1-dehydrogenase: zwf (MKD32_09495).
D-Glucono-1,5-lactone 6-phosphate <=> 6-Phospho-D-gluconate. D-Glucono-1,5-lactone 6-phosphate + H2O <=> 6-Phospho-D-gluconate (R02035, EC 3.1.1.31). Catalysed by 6-phosphogluconolactonase: pgl (MKD32_09500).
6-Phospho-D-gluconate <=> D-Ribulose 5-phosphate. 6-Phospho-D-gluconate + NADP+ <=> D-Ribulose 5-phosphate + CO2 + NADPH + H+ (R01528, EC 1.1.1.44). Catalysed by 6-phosphogluconate dehydrogenase: gndA (MKD32_12450).
6-Phospho-D-gluconate <=> D-Ribulose 5-phosphate. 6-Phospho-D-gluconate + NAD+ <=> D-Ribulose 5-phosphate + CO2 + NADH + H+ (R10221, EC 1.1.1.343). Catalysed by 6-phosphogluconate dehydrogenase: gndA.
beta-D-Glucose 6-phosphate <=> D-Glucono-1,5-lactone 6-phosphate. beta-D-Glucose 6-phosphate + NAD+ <=> D-Glucono-1,5-lactone 6-phosphate + NADH + H+ (R10907, EC 1.1.1.363). Catalysed by glucose-6-phosphate 1-dehydrogenase: zwf.
alpha-D-Glucose 6-phosphate <=> beta-D-Fructose 6-phosphate (R02740, EC 5.3.1.9). Catalysed by glucose-6-phosphate isomerase: pgi.
alpha-D-Glucose 6-phosphate <=> D-Fructose 6-phosphate (R13199, EC 5.3.1.9). Catalysed by glucose-6-phosphate isomerase: pgi.
D-Glucose 1-phosphate <=> D-Glucose 6-phosphate (R08639, EC 5.4.2.2). Catalysed by phosphoglucomutase: pgm.
D-Glucose 6-phosphate <=> D-Fructose 6-phosphate (R00771, EC 5.3.1.9). Catalysed by glucose-6-phosphate isomerase: pgi.
1D-myo-Inositol 3-phosphate <=> myo-Inositol. 1D-myo-Inositol 3-phosphate + H2O <=> myo-Inositol + Orthophosphate (R01187, EC 3.1.3.25). Catalysed by myo-inositol-1(or 4)-monophosphatase: suhB (MKD32_10965).
Starch <=> D-Glucose 1-phosphate. Starch + Orthophosphate <=> Amylose + D-Glucose 1-phosphate (R02111, EC 2.4.1.1). Catalysed by glycogen phosphorylase: MKD32_14255; 4-alpha-glucanotransferase: malQ (MKD32_14270).
L-Homoserine <=> O-Succinyl-L-homoserine. Succinyl-CoA + L-Homoserine <=> CoA + O-Succinyl-L-homoserine (R01777, EC 2.3.1.46). Catalysed by homoserine O-succinyltransferase/O-acetyltransferase: metA (MKD32_13505).
O-Succinyl-L-homoserine <=> Succinate + L-Cystathionine. O-Succinyl-L-homoserine + L-Cysteine <=> L-Cystathionine + Succinate (R03260, EC 2.5.1.48). Catalysed by cystathionine gamma-synthase: metB (MKD32_03145).
Succinate <=> Succinyl-CoA. ATP + Succinate + CoA <=> ADP + Orthophosphate + Succinyl-CoA (R00405, EC 6.2.1.5). Catalysed by succinyl-CoA synthetase alpha subunit: sucD (MKD32_12310); succinyl-CoA synthetase beta subunit: sucC (MKD32_12315).
Succinate <=> Fumarate. Quinone + Succinate <=> Hydroquinone + Fumarate (R02164, EC 1.3.5.1). Catalysed by succinate dehydrogenase flavoprotein subunit: MKD32_18940; succinate dehydrogenase flavoprotein subunit: sdhA (MKD32_12335); succinate dehydrogenase iron-sulfur subunit: MKD32_12330; succinate dehydrogenase cytochrome b subunit: sdhC (MKD32_12345); succinate dehydrogenase membrane anchor subunit: sdhD (MKD32_12340); succinate dehydrogenase iron-sulfur subunit: MKD32_18935; succinate dehydrogenase subunit C: MKD32_18945, MKD32_18950.
Succinate <=> Fumarate. Succinate + 2 Ferricytochrome c <=> Fumarate + 2 Ferrocytochrome c (R13137, EC 1.3.2.4). Catalysed by fumarate reductase (cytochrome): fccA (MKD32_16500).
L-Threonine <=> Glycine. L-Threonine <=> Glycine + Acetaldehyde (R00751, EC 4.1.2.48). Catalysed by threonine aldolase: ltaE (MKD32_06280).
L-Threonine <=> 2-Oxobutanoate. L-Threonine <=> 2-Oxobutanoate + Ammonia (R00996, EC 4.3.1.19). Catalysed by threonine dehydratase: ilvA.
Fe-coproporphyrin III <=> Coproporphyrin III. Fe-coproporphyrin III + 2 H+ <=> Coproporphyrin III + Fe2+ (R11329, EC 4.99.1.9). Catalysed by protoporphyrin/coproporphyrin ferrochelatase: hemH.
Aminofructose 6-phosphate <=> Iminoerythrose 4-phosphate. Aminofructose 6-phosphate + D-Ribose 5-phosphate <=> Iminoerythrose 4-phosphate + Sedoheptulose 7-phosphate (R06590, EC 2.2.1.1). Catalysed by transketolase: tkt.
AMP <=> ADP. ATP + AMP <=> 2 ADP (R00127, EC 2.7.4.3). Catalysed by adenylate kinase: adk (MKD32_11910).
IMP <=> 1-(5'-Phosphoribosyl)-5-formamido-4-imidazolecarboxamide. IMP + H2O <=> 1-(5'-Phosphoribosyl)-5-formamido-4-imidazolecarboxamide (R01127, EC 3.5.4.10). Catalysed by phosphoribosylaminoimidazolecarboxamide formyltransferase / IMP cyclohydrolase: purH (MKD32_18735).
IMP <=> Xanthosine 5'-phosphate. IMP + NAD+ + H2O <=> Xanthosine 5'-phosphate + NADH + H+ (R01130, EC 1.1.1.205). Catalysed by IMP dehydrogenase: guaB (MKD32_06415).
Xanthosine 5'-phosphate <=> Xanthine. Xanthosine 5'-phosphate + Diphosphate <=> Xanthine + 5-Phospho-alpha-D-ribose 1-diphosphate (R02142, EC 2.4.2.8). Catalysed by hypoxanthine phosphoribosyltransferase: hpt (MKD32_04190).
Xanthosine 5'-phosphate <=> Xanthosine. Xanthosine 5'-phosphate + H2O <=> Xanthosine + Orthophosphate (R02719, EC 3.1.3.5). Catalysed by 5'-nucleotidase: MKD32_06360; 5'-nucleotidase: MKD32_08485; 5'/3'-nucleotidase: surE (MKD32_05575); 5'-nucleotidase / UDP-sugar diphosphatase: ushA (MKD32_11980).
Xanthosine <=> Xanthine. Xanthosine + Orthophosphate <=> Xanthine + alpha-D-Ribose 1-phosphate (R02297, EC 2.4.2.1). Catalysed by purine-nucleoside phosphorylase: deoD (MKD32_00510), deoD (MKD32_08710), deoD (MKD32_15380); purine/pyrimidine-nucleoside phosphorylase: MKD32_01555.
L-Asparagine <=> L-Aspartate. L-Asparagine + H2O <=> L-Aspartate + Ammonia (R00485, EC 3.5.1.1). Catalysed by L-asparaginase: ansA (MKD32_09790); L-asparaginase / beta-aspartyl-peptidase: MKD32_09235.
Sulfate <=> Adenylyl sulfate. ATP + Sulfate <=> Diphosphate + Adenylyl sulfate (R00529, EC 2.7.7.4). Catalysed by sulfate adenylyltransferase subunit 1: cysN (MKD32_04535); sulfate adenylyltransferase subunit 2: cysD (MKD32_04530).
L-Asparagine <=> L-Aspartate. ATP + L-Aspartate + L-Glutamine + H2O <=> AMP + Diphosphate + L-Asparagine + L-Glutamate (R00578, EC 6.3.5.4). Catalysed by asparagine synthase (glutamine-hydrolysing): asnB (MKD32_08475).
Ethanol <=> Acetaldehyde. Ethanol + NAD+ <=> Acetaldehyde + NADH + H+ (R00754, EC 1.1.1.1). Catalysed by S-(hydroxymethyl)glutathione dehydrogenase / alcohol dehydrogenase: MKD32_11030; acetaldehyde dehydrogenase / alcohol dehydrogenase: adhE (MKD32_08970); alcohol dehydrogenase: yiaY (MKD32_14285).
5-Phosphoribosylamine <=> 5-Phospho-alpha-D-ribose 1-diphosphate. 5-Phosphoribosylamine + Diphosphate + L-Glutamate <=> L-Glutamine + 5-Phospho-alpha-D-ribose 1-diphosphate + H2O (R01072, EC 2.4.2.14). Catalysed by amidophosphoribosyltransferase: purF (MKD32_07490).
L-Leucine <=> 4-Methyl-2-oxopentanoate. L-Leucine + H2O + NAD+ <=> 4-Methyl-2-oxopentanoate + Ammonia + NADH + H+ (R01088, EC 1.4.1.9). Catalysed by leucine dehydrogenase: MKD32_08835.
L-Leucine <=> 4-Methyl-2-oxopentanoate. L-Leucine + 2-Oxoglutarate <=> 4-Methyl-2-oxopentanoate + L-Glutamate (R01090, EC 2.6.1.42). Catalysed by branched-chain amino acid aminotransferase: MKD32_19125.
Butanoyl-CoA <=> Crotonoyl-CoA. Butanoyl-CoA + NAD+ <=> Crotonoyl-CoA + NADH + H+ (R01171, EC 1.3.1.44). Catalysed by enoyl-[acyl-carrier protein] reductase / trans-2-enoyl-CoA reductase (NAD+): MKD32_12945.
alpha-D-Glucose <=> beta-D-Glucose (R01602, EC 5.1.3.3). Catalysed by aldose 1-epimerase: MKD32_10065, MKD32_17800.
Apo-[acyl-carrier protein] <=> Acyl-carrier protein. CoA + Apo-[acyl-carrier protein] <=> Adenosine 3',5'-bisphosphate + Acyl-carrier protein (R01625, EC 2.7.8.7). Catalysed by holo-[acyl-carrier protein] synthase: acpS (MKD32_14820).
(S)-3-Hydroxybutanoyl-CoA <=> Acetoacetyl-CoA. (S)-3-Hydroxybutanoyl-CoA + NAD+ <=> Acetoacetyl-CoA + NADH + H+ (R01975, EC 1.1.1.35). Catalysed by 3-hydroxyacyl-CoA dehydrogenase / enoyl-CoA hydratase / 3-hydroxybutyryl-CoA epimerase: fadJ (MKD32_07385); 3-hydroxyacyl-CoA dehydrogenase / enoyl-CoA hydratase / 3-hydroxybutyryl-CoA epimerase / enoyl-CoA isomerase: fadB (MKD32_00070).
N-Acetylornithine <=> N-Acetyl-L-glutamate 5-semialdehyde. N-Acetylornithine + 2-Oxoglutarate <=> N-Acetyl-L-glutamate 5-semialdehyde + L-Glutamate (R02283, EC 2.6.1.11). Catalysed by acetylornithine/N-succinyldiaminopimelate aminotransferase: MKD32_17920.
(S)-3-Hydroxybutanoyl-CoA <=> Crotonoyl-CoA. (S)-3-Hydroxybutanoyl-CoA <=> Crotonoyl-CoA + H2O (R03026, EC 4.2.1.17). Catalysed by 3-hydroxyacyl-CoA dehydrogenase / enoyl-CoA hydratase / 3-hydroxybutyryl-CoA epimerase: fadJ; 3-hydroxyacyl-CoA dehydrogenase / enoyl-CoA hydratase / 3-hydroxybutyryl-CoA epimerase / enoyl-CoA isomerase: fadB.
Links (S)-2-Methylbutanoyl-CoA and CoA. (S)-2-Methylbutanoyl-CoA + Enzyme N6-(dihydrolipoyl)lysine <=> CoA + [Dihydrolipoyllysine-residue (2-methylpropanoyl)transferase] S-(2-methylbutanoyl)dihydrolipoyllysine (R03174, EC 2.3.1.168). Catalysed by 2-oxoisovalerate dehydrogenase E2 component (dihydrolipoyl transacylase): MKD32_10410.
5-Phosphoribosylamine <=> 5'-Phosphoribosylglycinamide. ATP + 5-Phosphoribosylamine + Glycine <=> ADP + Orthophosphate + 5'-Phosphoribosylglycinamide (R04144, EC 6.3.4.13). Catalysed by phosphoribosylamine---glycine ligase: purD (MKD32_18740).
5'-Phosphoribosylglycinamide <=> 5'-Phosphoribosyl-N-formylglycinamide. 10-Formyltetrahydrofolate + 5'-Phosphoribosylglycinamide <=> Tetrahydrofolate + 5'-Phosphoribosyl-N-formylglycinamide (R04325, EC 2.1.2.2). Catalysed by phosphoribosylglycinamide formyltransferase 1: purN (MKD32_08490).
5'-Phosphoribosyl-N-formylglycinamide <=> 2-(Formamido)-N1-(5'-phosphoribosyl)acetamidine. ATP + 5'-Phosphoribosyl-N-formylglycinamide + L-Glutamine + H2O <=> ADP + Orthophosphate + 2-(Formamido)-N1-(5'-phosphoribosyl)acetamidine + L-Glutamate (R04463, EC 6.3.5.3). Catalysed by phosphoribosylformylglycinamidine synthase: purL (MKD32_06435).
2-(Formamido)-N1-(5'-phosphoribosyl)acetamidine <=> Aminoimidazole ribotide. ATP + 2-(Formamido)-N1-(5'-phosphoribosyl)acetamidine <=> ADP + Orthophosphate + Aminoimidazole ribotide (R04208, EC 6.3.3.1). Catalysed by phosphoribosylformylglycinamidine cyclo-ligase: purM (MKD32_08495).
Aminoimidazole ribotide <=> 5-Carboxyamino-1-(5-phospho-D-ribosyl)imidazole. ATP + Aminoimidazole ribotide + HCO3- <=> ADP + Orthophosphate + 5-Carboxyamino-1-(5-phospho-D-ribosyl)imidazole (R07404, EC 6.3.4.18). Catalysed by 5-(carboxyamino)imidazole ribonucleotide synthase: purK (MKD32_05110).
5-Carboxyamino-1-(5-phospho-D-ribosyl)imidazole <=> 1-(5-Phospho-D-ribosyl)-5-amino-4-imidazolecarboxylate (R07405, EC 5.4.99.18). Catalysed by 5-(carboxyamino)imidazole ribonucleotide mutase: purE (MKD32_05115).
1-(5-Phospho-D-ribosyl)-5-amino-4-imidazolecarboxylate <=> 1-(5'-Phosphoribosyl)-5-amino-4-(N-succinocarboxamide)-imidazole. ATP + 1-(5-Phospho-D-ribosyl)-5-amino-4-imidazolecarboxylate + L-Aspartate <=> ADP + Orthophosphate + 1-(5'-Phosphoribosyl)-5-amino-4-(N-succinocarboxamide)-imidazole (R04591, EC 6.3.2.6). Catalysed by phosphoribosylaminoimidazole-succinocarboxamide synthase: MKD32_03110.
1-(5'-Phosphoribosyl)-5-amino-4-(N-succinocarboxamide)-imidazole <=> 1-(5'-Phosphoribosyl)-5-amino-4-imidazolecarboxamide. 1-(5'-Phosphoribosyl)-5-amino-4-(N-succinocarboxamide)-imidazole <=> Fumarate + 1-(5'-Phosphoribosyl)-5-amino-4-imidazolecarboxamide (R04559, EC 4.3.2.2). Catalysed by adenylosuccinate lyase: purB (MKD32_08850).
1-(5'-Phosphoribosyl)-5-amino-4-imidazolecarboxamide <=> 1-(5'-Phosphoribosyl)-5-formamido-4-imidazolecarboxamide. 10-Formyltetrahydrofolate + 1-(5'-Phosphoribosyl)-5-amino-4-imidazolecarboxamide <=> Tetrahydrofolate + 1-(5'-Phosphoribosyl)-5-formamido-4-imidazolecarboxamide (R04560, EC 2.1.2.3). Catalysed by phosphoribosylaminoimidazolecarboxamide formyltransferase / IMP cyclohydrolase: purH.
5'-Phosphoribosylglycinamide <=> 5'-Phosphoribosyl-N-formylglycinamide. Formate + ATP + 5'-Phosphoribosylglycinamide <=> ADP + Orthophosphate + 5'-Phosphoribosyl-N-formylglycinamide (R06974, EC 6.3.1.21). Catalysed by phosphoribosylglycinamide formyltransferase 2: purT (MKD32_04885).
(2S,3S)-3-Hydroxy-2-methylbutanoyl-CoA <=> 2-Methylacetoacetyl-CoA. (2S,3S)-3-Hydroxy-2-methylbutanoyl-CoA + NAD+ <=> 2-Methylacetoacetyl-CoA + NADH + H+ (R04203, EC 1.1.1.35). Catalysed by 3-hydroxyacyl-CoA dehydrogenase / enoyl-CoA hydratase / 3-hydroxybutyryl-CoA epimerase: fadJ; 3-hydroxyacyl-CoA dehydrogenase / enoyl-CoA hydratase / 3-hydroxybutyryl-CoA epimerase / enoyl-CoA isomerase: fadB.
(2S,3S)-3-Hydroxy-2-methylbutanoyl-CoA <=> 2-Methylbut-2-enoyl-CoA. (2S,3S)-3-Hydroxy-2-methylbutanoyl-CoA <=> 2-Methylbut-2-enoyl-CoA + H2O (R04204, EC 4.2.1.17). Catalysed by 3-hydroxyacyl-CoA dehydrogenase / enoyl-CoA hydratase / 3-hydroxybutyryl-CoA epimerase: fadJ; 3-hydroxyacyl-CoA dehydrogenase / enoyl-CoA hydratase / 3-hydroxybutyryl-CoA epimerase / enoyl-CoA isomerase: fadB.
2-Octaprenyl-6-methoxy-1,4-benzoquinone <=> 2-Octaprenyl-3-methyl-6-methoxy-1,4-benzoquinone. 2-Octaprenyl-6-methoxy-1,4-benzoquinone + S-Adenosyl-L-methionine <=> 2-Octaprenyl-3-methyl-6-methoxy-1,4-benzoquinone + S-Adenosyl-L-homocysteine (R04990). Catalysed by demethylmenaquinone methyltransferase / 2-methoxy-6-polyprenyl-1,4-benzoquinol methylase: ubiE.
2-Octaprenyl-3-methyl-5-hydroxy-6-methoxy-1,4-benzoquinone <=> Ubiquinone-8. 2-Octaprenyl-3-methyl-5-hydroxy-6-methoxy-1,4-benzoquinone + S-Adenosyl-L-methionine <=> Ubiquinone-8 + S-Adenosyl-L-homocysteine (R05614, EC 2.1.1.64). Catalysed by 2-polyprenyl-6-hydroxyphenyl methylase / 3-demethylubiquinone-9 3-methyltransferase: ubiG.
UDP-glucose <=> D-Glucose 1-phosphate. UTP + D-Glucose 1-phosphate <=> Diphosphate + UDP-glucose (R00289, EC 2.7.7.9). Catalysed by UTP--glucose-1-phosphate uridylyltransferase: galU (MKD32_13555).
D-Fructose <=> D-Fructose 6-phosphate. ATP + D-Fructose <=> ADP + D-Fructose 6-phosphate (R00760, EC 2.7.1.4). Catalysed by fructokinase: MKD32_00390, mak (MKD32_13595).
Sucrose <=> D-Fructose. Sucrose + H2O <=> D-Fructose + D-Glucose (R00801, EC 3.2.1.20). Catalysed by alpha-glucosidase: MKD32_08905, MKD32_09645.
(S)-3-Methyl-2-oxopentanoic acid + Enzyme N6-(lipoyl)lysine <=> [Dihydrolipoyllysine-residue (2-methylpropanoyl)transferase] S-(2-methylbutanoyl)dihydrolipoyllysine + CO2 (R04225, EC 1.2.4.4). Catalysed by 2-oxoisovalerate dehydrogenase E1 component subunit alpha: MKD32_10420; 2-oxoisovalerate dehydrogenase E1 component subunit beta: MKD32_10415.
Enzyme N6-(dihydrolipoyl)lysine + NAD+ <=> Enzyme N6-(lipoyl)lysine + NADH + H+ (R07618, EC 1.8.1.4). Catalysed by dihydrolipoyl dehydrogenase: lpdA.

## Other genes on the map
glpE (MKD32_20375): thiosulfate sulfurtransferase GlpE [K02439; EC 2.8.1.1]
plsX (MKD32_08410): phosphate acyltransferase PlsX [K03621; EC 2.3.1.274]
MKD32_15255: SCP2 sterol-binding domain-containing protein [K24843]

Name of this pathway: Biosynthesis of secondary metabolites - Shewanella xiamenensis
KEGG pathway sxm01110

## Modules complete in this genome
Valine/isoleucine biosynthesis, pyruvate => valine / 2-oxobutanoate => isoleucine (M00019)
Cysteine biosynthesis, serine => cysteine (M00021)
Shikimate pathway, phosphoenolpyruvate + erythrose-4P => chorismate (M00022)
Tryptophan biosynthesis, chorismate => tryptophan (M00023)
Phenylalanine biosynthesis, chorismate => phenylpyruvate => phenylalanine (M00024)
Riboflavin biosynthesis, plants and bacteria, GTP => riboflavin/FMN/FAD (M00125)
Histidine biosynthesis, PRPP => histidine (M00026)
Glyoxylate cycle (M00012)
Menaquinone biosynthesis, chorismate (+ polyprenyl-PP) => menaquinol (M00116)
Ubiquinone biosynthesis, prokaryotes, chorismate (+ polyprenyl-PP) => ubiquinol (M00117)
Threonine biosynthesis, aspartate => homoserine => threonine (M00018)
Leucine biosynthesis, 2-oxoisovalerate => 2-oxoisocaproate (M00432)
dTDP-L-Rha biosynthesis, Glc-1P => dTDP-L-Rha (M00793)
Ubiquinone biosynthesis, O2-independent, prokaryotes, chorismate (+ polyprenyl-PP) => ubiquinol (M00989)

## Related pathways
Glycolysis / Gluconeogenesis; Citrate cycle (TCA cycle); Pentose phosphate pathway; Ascorbate and aldarate metabolism; Mycolic acid biosynthesis; Ubiquinone and other terpenoid-quinone biosynthesis; Arginine biosynthesis; Purine metabolism; Alanine, aspartate and glutamate metabolism; Glycine, serine and threonine metabolism; Monobactam biosynthesis; Cysteine and methionine metabolism; Valine, leucine and isoleucine degradation; Valine, leucine and isoleucine biosynthesis; Lysine biosynthesis; Carbapenem biosynthesis; Histidine metabolism; Tryptophan metabolism; Phenylalanine, tyrosine and tryptophan biosynthesis; Novobiocin biosynthesis; Cyanoamino acid metabolism; Starch and sucrose metabolism; Streptomycin biosynthesis; Polyketide sugar unit biosynthesis; Acarbose and validamycin biosynthesis; Glycerophospholipid metabolism; alpha-Linolenic acid metabolism; Glyoxylate and dicarboxylate metabolism; Butanoate metabolism; Riboflavin metabolism; Pantothenate and CoA biosynthesis; Porphyrin metabolism; Terpenoid backbone biosynthesis; Biosynthesis of various plant secondary metabolites
